Cardiolipin Biosynthesis CL(a-13:0/i-24:0/i-16:0/a-21:0)[rac] (SMP0494114)

Organism: Homo sapiens
Category: Metabolite Pathway / Metabolic

Reactions among these elements
1. Dihydroxyacetone phosphate + NADH => Glycerol 3-phosphate + NAD; catalyst: Glycerol-3-phosphate dehydrogenase [NAD(+)], cytoplasmic (GPD1)
2. Anteisotridecanoyl-CoA + Glycerol 3-phosphate => Coenzyme A + LysoPA(a-13:0/0:0); catalyst: Glycerol-3-phosphate acyltransferase (GPAM)
3. LysoPA(a-13:0/0:0) + Isotetracosanoyl-CoA => PA(a-13:0/i-24:0) + Coenzyme A; catalyst: 1-Acyl-sn-glycerol-3-phosphate acyltransferase epsilon (AGPAT5)
4. Cytidine triphosphate + PA(a-13:0/i-24:0) => Pyrophosphate + CDP-DG(a-13:0/i-24:0); catalyst: Phosphatidate cytidylyltransferase 2 (CDS2)
5. CDP-DG(a-13:0/i-24:0) + Glycerol 3-phosphate => PGP(a-13:0/i-24:0) + Cytidine monophosphate; catalyst: CDP-diacylglycerol--glycerol-3-phosphate 3-phosphatidyltransferase, mitochondrial (PGS1)

Proteins
Glycerol-3-phosphate dehydrogenase [NAD(+)], cytoplasmic (GPD1, P21695); 1-Acyl-sn-glycerol-3-phosphate acyltransferase epsilon (AGPAT5, Q9NUQ2); Phosphatidate cytidylyltransferase 2 (CDS2, O95674); CDP-diacylglycerol--glycerol-3-phosphate 3-phosphatidyltransferase, mitochondrial (PGS1, Q32NB8); Phosphatidylglycerophosphatase and protein-tyrosine phosphatase 1 (PTPMT1, Q8WUK0); Cardiolipin synthase (CRLS1, Q9UJA2); Glycerol-3-phosphate acyltransferase

Genes in the diagram
GPAM

Metabolites
Anteisotridecanoyl-CoA; CDP-DG(a-13:0/i-24:0); CDP-DG(i-16:0/a-21:0); Coenzyme A; Cytidine monophosphate; Cytidine triphosphate; Dihydroxyacetone phosphate; Glycerol 3-phosphate; Hydrogen Ion; Isotetracosanoyl-CoA; LysoPA(a-13:0/0:0); NAD; NADH; PA(a-13:0/i-24:0); PG(16:0/16:0); PGP(a-13:0/i-24:0); Phosphate; Pyrophosphate; Water

Summary
Cardiolipin (CL) is an important component of the inner mitochondrial membrane where it constitutes about 20% of the total lipid composition. It is essential for the optimal function of numerous enzymes that are involved in mitochondrial energy metabolism (Wikipedia). Cardiolipin biosynthesis occurs mainly in the mitochondria, but there also exists an alternative synthesis route for CDP-diacylglycerol that takes place in the endoplasmic reticulum. This second route may supplement this pathway. All membrane-localized enzymes are coloured dark green in the image. First, dihydroxyacetone phosphate (or glycerone phosphate) from glycolysis is used by the cytosolic enzyme glycerol-3-phosphate dehydrogenase [NAD(+)] to synthesize sn-glycerol 3-phosphate. Second, the mitochondrial outer membrane enzyme glycerol-3-phosphate acyltransferase esterifies an acyl-group to the sn-1 position of sn-glycerol 3-phosphate to form 1-acyl-sn-glycerol 3-phosphate (lysophosphatidic acid or LPA). Third, the enzyme 1-acyl-sn-glycerol-3-phosphate acyltransferase converts LPA into phosphatidic acid (PA or 1,2-diacyl-sn-glycerol 3-phosphate) by esterifying an acyl-group to the sn-2 position of the glycerol backbone. PA is then transferred to the inner mitochondrial membrane to continue cardiolipin synthesis. Fourth, magnesium-dependent phosphatidate cytidylyltransferase catalyzes the conversion of PA into CDP-diacylglycerol. Fifth, CDP-diacylglycerol--glycerol-3-phosphate 3-phosphatidyltransferase synthesizes phosphatidylglycerophosphate (PGP). Sixth, phosphatidylglycerophosphatase and protein-tyrosine phosphatase dephosphorylates PGP to form phosphatidylglycerol (PG). Last, cardiolipin synthase catalyzes the synthesis of cardiolipin by transferring a phosphatidyl group from a second CDP-diacylglycerol to PG. It requires a divalent metal cation cofactor.

References
PMID 16678169, PMID 21173190, PMID 22409430, PMID 18238778, PMID 24549054, PMID 7772607, PMID 14702039, PMID 17974005